Cardiolipin Biosynthesis CL(i-16:0/i-16:0/i-17:0/i-18:0) (PW467585)

Organism: Homo sapiens
Category: Metabolic

Summary:
Cardiolipin (CL) is an important component of the inner mitochondrial membrane where it constitutes about 20% of the total lipid composition. It is essential for the optimal function of numerous enzymes that are involved in mitochondrial energy metabolism (Wikipedia). Cardiolipin biosynthesis occurs mainly in the mitochondria, but there also exists an alternative synthesis route for CDP-diacylglycerol that takes place in the endoplasmic reticulum. This second route may supplement this pathway. All membrane-localized enzymes are coloured dark green in the image. First, dihydroxyacetone phosphate (or glycerone phosphate) from glycolysis is used by the cytosolic enzyme glycerol-3-phosphate dehydrogenase [NAD(+)] to synthesize sn-glycerol 3-phosphate. Second, the mitochondrial outer membrane enzyme glycerol-3-phosphate acyltransferase esterifies an acyl-group to the sn-1 position of sn-glycerol 3-phosphate to form 1-acyl-sn-glycerol 3-phosphate (lysophosphatidic acid or LPA). Third, the enzyme 1-acyl-sn-glycerol-3-phosphate acyltransferase converts LPA into phosphatidic acid (PA or 1,2-diacyl-sn-glycerol 3-phosphate) by esterifying an acyl-group to the sn-2 position of the glycerol backbone. PA is then transferred to the inner mitochondrial membrane to continue cardiolipin synthesis. Fourth, magnesium-dependent phosphatidate cytidylyltransferase catalyzes the conversion of PA into CDP-diacylglycerol. Fifth, CDP-diacylglycerol--glycerol-3-phosphate 3-phosphatidyltransferase synthesizes phosphatidylglycerophosphate (PGP). Sixth, phosphatidylglycerophosphatase and protein-tyrosine phosphatase dephosphorylates PGP to form phosphatidylglycerol (PG). Last, cardiolipin synthase catalyzes the synthesis of cardiolipin by transferring a phosphatidyl group from a second CDP-diacylglycerol to PG. It requires a divalent metal cation cofactor.

Reactions among these elements:
1. Dihydroxyacetone phosphate + NADH => Glycerol 3-phosphate + NAD; enzyme: Glycerol-3-phosphate dehydrogenase [NAD(+)], cytoplasmic (GPD1)

Proteins:
Glycerol-3-phosphate dehydrogenase [NAD(+)], cytoplasmic (GPD1, P21695); 1-Acyl-sn-glycerol-3-phosphate acyltransferase epsilon (AGPAT5, Q9NUQ2); Phosphatidate cytidylyltransferase 2 (CDS2, O95674); CDP-diacylglycerol--glycerol-3-phosphate 3-phosphatidyltransferase, mitochondrial (PGS1, Q32NB8); Phosphatidylglycerophosphatase and protein-tyrosine phosphatase 1 (PTPMT1, Q8WUK0); Cardiolipin synthase (CRLS1, Q9UJA2); Glycerol-3-phosphate acyltransferase

Genes in the diagram:
GPAM

Metabolites:
CDP-DG(i-16:0/i-16:0); CDP-DG(i-17:0/i-18:0); Coenzyme A; Cytidine monophosphate; Cytidine triphosphate; Dihydroxyacetone phosphate; Glycerol 3-phosphate; Hydrogen Ion; Isohexadecanoyl-CoA; NAD; NADH; PG(16:0/16:0); Phosphate; Pyrophosphate; Water

References:
PMID 16678169, PMID 21173190, PMID 18238778, PMID 16460752